AGORA2 Yersinia enterocolitica subsp palearctica YE P1: Glutamate metabolism
Organism: Yersinia enterocolitica subsp palearctica YE P1
12 reactions and 18 genes.

reaction | equation | compartment | EC | gene rule | PMID
D-Glutamate hydro-lyase (cyclizing) | D-Glutamate ⇌ 5-Oxo-D-proline + H2O | cytosol | - | YEP1_RS10475 | -
glutamate racemase | D-Glutamate ⇌ L-glutamate | cytosol | 5.1.1.3 | 1329363.3.2762.peg | -
L-Alanine Transaminase | 2-Oxoglutarate + L-alanine ⇌ L-glutamate + Pyruvate | cytosol | 2.6.1.2 | 1329363.3.215.peg | -
ATP:L-glutamate 1-phosphotransferase | ATP + L-glutamate + H+ ⇌ ADP + L-Glutamyl 1-phosphate | cytosol | - | WP_005157067.1 or YEP1_RS09925 | -
Glutamine Synthetase | ATP + L-glutamate + Ammonium → ADP + L-glutamine + H+ + phosphate | cytosol | 6.3.1.2 | 1329363.3.2904_18.peg | -
glutaminase | L-glutamine + H2O → L-glutamate + Ammonium | cytosol | 1.4.1.13, 1.4.7.1, 3.5.1.2, 3.5.1.38, 4.3.3.6, 6.3.4.2, 6.3.5.2, 6.3.5.4, 6.3.5.5 | 1329363.3.2333.peg or 1329363.3.2528.peg or 1329363.3.693.peg | -
Glutamate Decarboxylase | L-glutamate + H+ → 4-Aminobutanoate + CO2 | cytosol | 4.1.1.15 | (YEP1_RS08900 or WP_005163696.1) or WP_005157082.1 | -
glutamate dehydrogenase (NADP) | L-glutamate + H2O + NADP+ ⇌ 2-Oxoglutarate + H+ + NADPH + Ammonium | cytosol | 1.4.1.4 | 1329363.3.3117_8.peg | -
L-Glutamate:NADP+ oxidoreductase (transaminating) | 2 L-glutamate + NADP+ ⇌ 2-Oxoglutarate + L-glutamine + H+ + NADPH | cytosol | 1.4.1.13 | YEP1_RS08615 and YEP1_RS08620 | -
glutamate synthase (NADH2) | 2-Oxoglutarate + L-glutamine + H+ + NADH → 2 L-glutamate + NAD+ | cytosol | 1.4.1.13 | 1329363.3.2595_1.peg or 1329363.3.2596_2.peg | -
1-pyrroline-5-carboxylate dehydrogenase | 1-Pyrroline-5-carboxylate + 2 H2O + NAD+ → L-glutamate + H+ + NADH | cytosol | 1.5.1.12 | YEP1_RS14265 | -
1-pyrroline-5-carboxylate dehydrogenase | L-Glutamate 5-semialdehyde + H2O + NAD+ → L-glutamate + 2 H+ + NADH | cytosol | 1.5.1.12 | YEP1_RS14265 | -